Squalene and cholesterol synthesis in Lactobacillus paracasei 32G
Subsystem of AGORA2 Lactobacillus paracasei 32G, a genome-scale metabolic model of Lactobacillus paracasei 32G, version 2.01. It holds 6 reactions and 10 genes.
Reactions are grouped by the subsystem they have in other AGORA2 strains.

1. Hydroxymethylglutaryl CoA reductase (ir), EC 1.1.1.88
   2 H+ + Hydroxymethylglutaryl-CoA + 2 NADH => CoA + (R)-mevalonate + 2 NAD+  (cytoplasm)
   Genes: LCA32G_RS10550

2. Mevalonate Kinase (ATP) Cytosol
   ATP + (R)-mevalonate => (R)-5-phosphonatomevalonate(3-) + ADP + H+  (cytoplasm)
   Genes: WP_003575168.1 or LCA32G_RS07890

3. Phosphomevalonate Kinase, Cytosol
   (R)-5-phosphonatomevalonate(3-) + ATP => (R)-5-Diphosphomevalonate + ADP  (cytoplasm)
   Genes: WP_003564536.1 or LCA32G_RS05730

4. Diphosphomevalonate Decarboxylase, Cytosol
   (R)-5-Diphosphomevalonate + ATP => ADP + CO2 + Isopentenyl diphosphate + phosphate  (cytoplasm)
   Genes: WP_003575170.1 or LCA32G_RS07895

5. Isopentenyl-Diphosphate D-Isomerase, EC 5.3.3.2
   Isopentenyl diphosphate <=> Dimethylallyl diphosphate  (cytoplasm)
   Genes: LCA32G_RS07900

6. Hydroxymethylglutaryl CoA synthase, EC 2.3.3.10
   CoA + H+ + Hydroxymethylglutaryl-CoA <=> Acetoacetyl-CoA + Acetyl-CoA + H2O  (cytoplasm)
   Genes: WP_003575996.1 or LCA32G_RS10555